Chlorocyclohexane and chlorobenzene degradation in alpha proteobacterium HIMB5
Subsystem of Path2Models BMID000000142734, a genome-scale metabolic model of alpha proteobacterium HIMB5. It holds 1 reaction and 1 gene.
The model assigns no subsystems; reactions are grouped by the KEGG pathway of their KEGG reaction, so a group may be only a fragment of its pathway. Arrows are two-way because the pipeline did not curate directions.

1. Chloroacetic acid halidohydrolase, EC 3.8.1.10, 3.8.1.2, 3.8.1.3, 3.8.1.9
   H(+) + glycolate + Cl(-) ⇌ chloroacetate + H2O  (intracellular)
   Genes: HIMB5_00001140